Monobactam biosynthesis - Methanosarcina siciliae T4/M
KEGG pathway msw00261
Organism: Methanosarcina siciliae T4/M (Prokaryotes > Archaea > Methanobacteriota > Methanosarcina)
Genes are placed on KEGG's reference pathway by orthology. The organism may not use every step.
Class: Metabolism > Biosynthesis of other secondary metabolites

[Reactions]
L-Aspartate => 4-Phospho-L-aspartate. ATP + L-Aspartate <=> ADP + 4-Phospho-L-aspartate (R00480, EC 2.7.2.4). Catalysed by aspartate kinase: MSSIT_0100.
Pyruvate + L-Aspartate 4-semialdehyde => (2S,4S)-4-Hydroxy-2,3,4,5-tetrahydrodipicolinate. L-Aspartate 4-semialdehyde + Pyruvate <=> (2S,4S)-4-Hydroxy-2,3,4,5-tetrahydrodipicolinate + H2O (R10147, EC 4.3.3.7). Catalysed by 4-hydroxy-tetrahydrodipicolinate synthase: MSSIT_3798.
(2S,4S)-4-Hydroxy-2,3,4,5-tetrahydrodipicolinate => 2,3,4,5-Tetrahydrodipicolinate. 2,3,4,5-Tetrahydrodipicolinate + NAD+ + H2O <=> (2S,4S)-4-Hydroxy-2,3,4,5-tetrahydrodipicolinate + NADH + H+ (R04198, EC 1.17.1.8). Catalysed by 4-hydroxy-tetrahydrodipicolinate reductase: MSSIT_3799.
(2S,4S)-4-Hydroxy-2,3,4,5-tetrahydrodipicolinate => 2,3,4,5-Tetrahydrodipicolinate. 2,3,4,5-Tetrahydrodipicolinate + NADP+ + H2O <=> (2S,4S)-4-Hydroxy-2,3,4,5-tetrahydrodipicolinate + NADPH + H+ (R04199, EC 1.17.1.8). Catalysed by 4-hydroxy-tetrahydrodipicolinate reductase: MSSIT_3799.

[Other genes on the map]
MSSIT_0357: Aspartate-semialdehyde dehydrogenase [K00133; EC 1.2.1.11]
